One subsystem of iAF1260 (SergioPachonDotor/OptKnock-Threonine_Prod), a genome-scale metabolic model of an organism or community that the file does not name: 9 reactions.
The model file names no subsystems; reactions are grouped by the subsystem or pathway that their identifiers have in BiGG, VMH, KEGG or MetaCyc, so a group may be only a fragment of its pathway.

reaction | equation | compartment | EC | gene rule | PMID
Acetate kinase | Acetate + ATP <-> Acetyl phosphate + ADP | cytosol | 2.7.2.1, 2.7.2.15 | - | -
Phosphotransacetylase | Acetyl-CoA + Phosphate <-> Acetyl phosphate + Coenzyme A | cytosol | 2.3.1.8 | - | -
Acetyl-CoA synthetase | Acetate + ATP + Coenzyme A -> Acetyl-CoA + AMP + Diphosphate | cytosol | 6.2.1.1 | - | -
Acetaldehyde dehydrogenase (acetylating) | Acetaldehyde + Coenzyme A + Nicotinamide adenine dinucleotide <-> Acetyl-CoA + H+ + Nicotinamide adenine dinucleotide - reduced | cytosol | 1.2.1.10 | - | -
Alcohol dehydrogenase (ethanol) | Ethanol + Nicotinamide adenine dinucleotide <-> Acetaldehyde + H+ + Nicotinamide adenine dinucleotide - reduced | cytosol | 1.1.1.1, 1.1.1.71 | - | -
D-lactate dehydrogenase | D-Lactate + Nicotinamide adenine dinucleotide <-> H+ + Nicotinamide adenine dinucleotide - reduced + Pyruvate | cytosol | 1.1.1.28 | - | -
Pyruvate formate lyase | Coenzyme A + Pyruvate -> Acetyl-CoA + Formate | cytosol | 2.3.1.54 | - | -
Formate-hydrogen lyase | Formate + H+ -> CO2 + Hydrogen | cytosol | - | - | - Closed in the default model.
Oxaloacetate decarboxylase | H+ + Oxaloacetate -> CO2 + Pyruvate | cytosol | 1.1.1.38, 1.1.1.40, 4.1.1.3 | - | -

Subsystem: Pyruvate metabolism